Exchange and demand reactions in an organism or community that the file does not name
Subsystem of Lactobacillus_SEED_model (itsamit/BovineGut), a genome-scale metabolic model of an organism or community that the file does not name. It holds 75 reactions.

Boundary reactions, cytosol_0, both ways: 4-5-dihydroxy-2-3-pentanedione; glycogen(n-1); Biomass.

Boundary reactions, extracellular_0, both ways: L-methionine R-oxide; Pb; Glycine; H+; Salicin; Cd2+; GLUM; D-Fructose; Glycerol-3-phosphate; H2O; Cu2+; D-Mannitol; NH3; L-Arginine; Ornithine; Maltose; Glycerol; Phosphate; L-Methionine; Zn2+; Sucrose; Dulcose; D-Serine; L-Serine; D-Methionine; N-Acetyl-D-glucosamine; Ursin; XAN; Allantoin; Riboflavin; Sorbitol; D-Alanine; Cytosine; Mg; D-Mannose; Thiamin; L-Lysine; fe3; Na+; Mn2+; Co2+; L-Methionine S-oxide; Hg2+; D-Glucose; TRHL; HYXN; BIOT; O2; Uracil; K+; CELB; CO2; Cys-Gly; Folate; Cl-; Gly-Leu; CoA; Oxidized glutathione; Heme; L-Valine; Ca2+; L-Isoleucine; L-Tryptophan; Menaquinone 7; Sulfate; Gly-Phe; Spermidine; L-Tyrosine; ocdca; H2S; N2.

Boundary reactions, extracellular_0, leaves the system: Cellulose.